One subsystem of Path2Models BMID000000141706, a genome-scale metabolic model of Midichloria mitochondrii (strain IricVA): 13 reactions and 18 genes.
The model assigns no subsystems; reactions are grouped by the KEGG pathway of their KEGG reaction, so a group may be only a fragment of its pathway. Arrows are two-way because the pipeline did not curate directions.

reaction | equation | compartment | EC | gene rule | PMID
UDP-N-acetylmuramoyl-L-alanyl-D-glutamyl-meso-2,6-diaminoheptanedioate:D-alanyl-D-alanine ligase(ADP-forming) | H(+) + UDP-N-acetylmuramoyl-L-alanyl-D-glutamyl-6-carboxy-L-lysyl-D-alanyl-D-alanine + ADP + phosphate ⇌ UDP-N-acetylmuramoyl-L-alanyl-D-gamma-glutamyl-meso-2,6-diaminoheptanedioate(4-) + ATP + D-alanyl-D-alanine | intracellular | 6.3.2.10, 6.3.2.15 | midi_00017 or MetaCyc_GI3H_17_MONOMER | -
D-alanine:D-alanine ligase (ADP-forming) | H(+) + D-alanyl-D-alanine + ADP + phosphate ⇌ 2 D-alanine zwitterion + ATP | intracellular | 6.3.2.4 | midi_01206 or MetaCyc_GI3H_1205_MONOMER | -
UDP-N-acetylmuramoyl-L-alanyl-D-glutamyl-L-lysine:alanyl-D-alanine ligase (ADP-forming) | H(+) + ADP + UDP-N-acetyl-alpha-D-muramoyl-L-alanyl-gamma-D-glutamyl-L-lysyl-D-alanyl-D-alanine + phosphate ⇌ ATP + D-alanyl-D-alanine + UDP-N-acetylmuramoyl-L-alanyl-D-gamma-glutamyl-L-lysine(3-) | intracellular | 6.3.2.10 | midi_00017 | -
UDP-N-acetylmuramoyl-L-alanyl-D-glutamate:(L)-meso-2,6-diaminoheptanedioate gamma-ligase (ADP-forming) | H(+) + UDP-N-acetylmuramoyl-L-alanyl-D-gamma-glutamyl-meso-2,6-diaminoheptanedioate(4-) + ADP + phosphate ⇌ ATP + meso-2,6-diaminopimelic acid dizwitterion + UDP-N-acetylmuramoyl-L-alanyl-D-glutamate(4-) | intracellular | 6.3.2.13 | midi_00217 or MetaCyc_GI3H_218_MONOMER | -
UDP-N-acetylmuramoyl-L-alanine:D-glutamate ligase(ADP-forming) | H(+) + ADP + phosphate + UDP-N-acetylmuramoyl-L-alanyl-D-glutamate(4-) ⇌ UDP-N-acetylmuramoyl-L-alaninate(3-) + ATP + D-glutamate | intracellular | 6.3.2.9 | midi_00431 or MetaCyc_GI3H_432_MONOMER | -
UDP-N-acetylmuramate:L-alanine ligase (ADP-forming) | H(+) + UDP-N-acetylmuramoyl-L-alaninate(3-) + ADP + phosphate ⇌ ATP + L-alanine zwitterion + UDP-N-acetyl-alpha-D-muramate | intracellular | 6.3.2.8 | midi_00985 or MetaCyc_GI3H_984_MONOMER | -
UDP-N-acetylmuramate:NADP+ oxidoreductase | H(+) + NADH(2-) + UDP-N-acetyl-3-O-(1-carboxylatovinyl)-alpha-D-glucosamine ⇌ UDP-N-acetyl-alpha-D-muramate + NAD(+) | intracellular | 1.1.1.158 | midi_00746 | -
UDP-N-acetylmuramate:NADP+ oxidoreductase | H(+) + UDP-N-acetyl-3-O-(1-carboxylatovinyl)-alpha-D-glucosamine + NADPH ⇌ NADP(+) + UDP-N-acetyl-alpha-D-muramate | intracellular | 1.1.1.158 | midi_00746 or MetaCyc_GI3H_745_MONOMER | -
UDP-N-acetyl-D-glucosamine:N-acetyl-alpha-D-muramyl(oyl-L-Ala-gamma-D-Glu-L-Lys-D-Ala-D-Ala)-diphosphoundecaprenol 4-beta-N-acetylglucosaminlytransferase | H(+) + undecaprenyldiphosphonato-N-acetyl-(N-acetylglucosaminyl)muramoyl-L-alanyl-gamma-D-glutamyl-L-lysyl-D-alanyl-D-alanine + UDP ⇌ undecaprenyldiphosphonato-N-acetylmuramoyl-L-alanyl-D-gamma-glutamyl-L-lysyl-D-alanyl-D-alanine + UDP-N-acetyl-alpha-D-glucosamine(2-) | intracellular | 2.4.1.227 | midi_01141 or MetaCyc_GI3H_1140_MONOMER | -
UDPMurAc(oyl-L-Ala-D-gamma-Glu-L-Lys-D-Ala-D-Ala):undecaprenyl-phosphate phospho-N-acetylmuramoyl-pentapeptide-transferase | undecaprenyldiphosphonato-N-acetylmuramoyl-L-alanyl-D-gamma-glutamyl-L-lysyl-D-alanyl-D-alanine + UMP(2-) ⇌ UDP-N-acetyl-alpha-D-muramoyl-L-alanyl-gamma-D-glutamyl-L-lysyl-D-alanyl-D-alanine + ditrans,octacis-undecaprenyl phosphate | intracellular | 2.7.8.13 | midi_00430 | -
UDP-N-acetylmuramoyl-L-alanyl-gamma-D-glutamyl-meso-2,6-diaminopimeloyl-D-alanyl-D-alanine:undecaprenyl-phosphate phospho-N-acetylmuramoyl-pentapeptide-transferase | UDP-N-acetylmuramoyl-L-alanyl-D-glutamyl-6-carboxy-L-lysyl-D-alanyl-D-alanine + ditrans,octacis-undecaprenyl phosphate ⇌ N-acetylmuramoyl-L-alanyl-D-glutamyl-meso-2,6-diaminopimelyl-D-alanyl-D-alanine-diphosphoundecaprenol + UMP(2-) | intracellular | 2.7.8.13 | midi_00430 or MetaCyc_GI3H_431_MONOMER | -
UDP-N-acetyl-D-glucosamine:undecaprenyl-diphospho-N-acetylmuramoyl-L-alanyl-gamma-D-glutamyl-meso-2,6-diaminopimeloyl-D-alanyl-D-alanine 4-beta-N-acetylglucosaminlytransferase | H(+) + N-acetylmuramoyl-L-alanyl-D-glutamyl-meso-2,6-diaminopimelyl-D-alanyl-D-alanine-diphosphoundecaprenyl-N-acetylglucosamine + UDP ⇌ N-acetylmuramoyl-L-alanyl-D-glutamyl-meso-2,6-diaminopimelyl-D-alanyl-D-alanine-diphosphoundecaprenol + UDP-N-acetyl-alpha-D-glucosamine(2-) | intracellular | 2.4.1.227 | midi_01141 or MetaCyc_GI3H_1140_MONOMER | -
Phosphoenolpyruvate:UDP-N-acetyl-D-glucosamine 1-carboxyvinyl-transferase | UDP-N-acetyl-alpha-D-glucosamine(2-) + phosphoenolpyruvate ⇌ UDP-N-acetyl-3-O-(1-carboxylatovinyl)-alpha-D-glucosamine + phosphate | intracellular | 2.5.1.7 | midi_01110 or MetaCyc_GI3H_1109_MONOMER | -

Genes: midi_00017, MetaCyc_GI3H_17_MONOMER, midi_00217, MetaCyc_GI3H_218_MONOMER, midi_00985, MetaCyc_GI3H_984_MONOMER, midi_00431, MetaCyc_GI3H_432_MONOMER, midi_01206, MetaCyc_GI3H_1205_MONOMER, midi_01110, MetaCyc_GI3H_1109_MONOMER, midi_00746, MetaCyc_GI3H_745_MONOMER, midi_01141, MetaCyc_GI3H_1140_MONOMER, midi_00430, MetaCyc_GI3H_431_MONOMER

Subsystem: Peptidoglycan biosynthesis